Nucleotide Salvage Pathway in Lactobacillus ultunensis DSM 16047
Subsystem of MegaModel for ASV01569 from 3 GCFs (ModelSEED/ProjectNotebooks), a genome-scale metabolic model of Lactobacillus ultunensis DSM 16047. It holds 38 reactions and 36 genes.
The model file names no subsystems; reactions are grouped by the subsystem or pathway that their identifiers have in BiGG, VMH, KEGG or MetaCyc, so a group may be only a fragment of its pathway.

- Adenosine + H2O + H+ → Inosine + Ammonium in the cytosol. Adenosine Deaminase (EC 3.5.4.4), encoded by 525365.3.peg.1523. Rhea 24411; KEGG R01560; MetaNetX MNXR95432.
- H2O + Inosine → Hypoxanthine + D-ribose in the cytosol. Inosine hydrolase (EC 3.2.2.8), encoded by 525365.3.peg.182 or 525365.3.peg.635. MetaNetX MNXR69281.
- Hypoxanthine + 5-Phospho-alpha-D-ribose 1-diphosphate → IMP + Diphosphate in the cytosol. Hypoxanthine Phosphoribosyltransferase (Hypoxanthine) (EC 2.4.2.8), encoded by 525365.3.peg.426 or 525365.3.peg.670. Rhea 17976; KEGG R01132; MetaNetX MNXR100752.
- AMP + ATP ⇌ 2 ADP in the cytosol. Adenylate Kinase (EC 2.7.4.3), encoded by 525365.3.1773_17.peg. Rhea 12976; KEGG R00127; MetaNetX MNXR95450.
- GTP + AMP ⇌ GDP + ADP in the cytosol. Adentylate Kinase (GTP) (EC 2.7.4.10, 2.7.4.4), encoded by 525365.3.1773_17.peg. MetaNetX MNXR95452.
- ATP → 3,5-cyclic AMP(1-) + Diphosphate in the cytosol. Adenylate Cyclase (EC 4.6.1.1), encoded by 525365.3.peg.701. Rhea 15392; KEGG R00089; MetaNetX MNXR95444.
- ADPribose + H2O → alpha-D-Ribose 5-phosphate + AMP + 2 H+ in the cytosol. ADPribose Diphosphatase (EC 3.6.1.13), encoded by 525365.3.peg.134. MetaNetX MNXR95480.
- 5-Phospho-alpha-D-ribose 1-diphosphate + Adenine → AMP + Diphosphate in the cytosol. Adenine Phosphoribosyltransferase (EC 2.4.2.7, 2.4.2.8), encoded by 525365.3.peg.1282 or 525365.3.peg.1671. Rhea 16612; KEGG R00190; MetaNetX MNXR95482.
- Cytidine + ATP → ADP + CMP + H+ in the cytosol. ATPcytidine 5-Phosphotransferase (EC 2.7.1.213, 2.7.1.48), encoded by 525365.3.peg.625. Rhea 24677; KEGG R00513; MetaNetX MNXR97041.
- Cytidine + GTP → CMP + GDP + H+ in the cytosol. cytidine kinase (GTP) (EC 2.7.1.213, 2.7.1.48), encoded by 525365.3.peg.625. Rhea 28165; KEGG R00517; MetaNetX MNXR97042.
- ATP + CMP ⇌ ADP + CDP in the cytosol. Cytidylate Kinase (CMP) (EC 2.7.4.14, 2.7.4.25), encoded by 525365.3.peg.275. Rhea 11603; KEGG R00512; MetaNetX MNXR97047.
- dCMP + ATP ⇌ ADP + dCDP in the cytosol. Cytidylate Kinase (dCMP) (EC 2.7.4.13, 2.7.4.14, 2.7.4.25), encoded by 525365.3.peg.275. Rhea 25097; KEGG R01665; MetaNetX MNXR97053.
- 2-deoxyadenosine + H2O + H+ → Deoxyinosine + Ammonium in the cytosol. Deoxyadenosine Deaminase (EC 3.5.4.4), encoded by 525365.3.peg.1523. Rhea 28193; KEGG R02556; MetaNetX MNXR97076.
- dGMP + ATP ⇌ ADP + dGDP in the cytosol. Deoxyguanylate Kinase (dGMP:ATP) (EC 2.7.4.12, 2.7.4.13, 2.7.4.8), encoded by 525365.3.peg.923 or 525365.3.peg.93. Rhea 12700; KEGG R02090; MetaNetX MNXR97320.
- Guanine + 5-Phospho-alpha-D-ribose 1-diphosphate → GMP + Diphosphate in the cytosol. Guanine Phosphoribosyltransferase (EC 2.4.2.22, 2.4.2.7, 2.4.2.8), encoded by 525365.3.peg.426 or 525365.3.peg.670. Rhea 25427; KEGG R01229; MetaNetX MNXR100409.
- GMP + ATP ⇌ ADP + GDP in the cytosol. Guanylate Kinase (GMP:ATP) (EC 2.7.4.8), encoded by 525365.3.peg.923 or 525365.3.peg.93. Rhea 20783; KEGG R00332; MetaNetX MNXR100144.
- ATP + H+ + Nicotinate D-ribonucleotide → Deamino-NAD+ + Diphosphate in the cytosol. Nicotinate-Nucleotide Adenylyltransferase (EC 2.7.7.1, 2.7.7.18), encoded by 525365.3.1520.peg. Rhea 22863; KEGG R03005; MetaNetX MNXR101978.
- ATP + Reduced thioredoxin → dATP + H2O + Oxidized thioredoxin in the cytosol. ribonucleoside-triphosphate reductase (ATP) (EC 1.17.4.2), encoded by 525365.3.peg.1949. KEGG R02014; MetaNetX MNXR104070.
- GTP + Reduced thioredoxin → dGTP + H2O + Oxidized thioredoxin in the cytosol. ribonucleoside-triphosphate reductase (GTP) (EC 1.17.4.2), encoded by 525365.3.peg.1949. KEGG R02020; MetaNetX MNXR104073.
- dGTP + H2O → Deoxyguanosine + triphosphate(5-) in the cytosol. Nucleoside triphosphate tripolyhydrolase (EC 3.1.5.1), encoded by 525365.3.peg.1684. MetaNetX MNXR69563.
- CTP + Reduced thioredoxin → dCTP + H2O + Oxidized thioredoxin in the cytosol. ribonucleoside-triphosphate reductase (CTP) (EC 1.17.4.2), encoded by 525365.3.peg.1949. KEGG R02022; MetaNetX MNXR104076.
- Reduced thioredoxin + UTP → dUTP + H2O + Oxidized thioredoxin in the cytosol. ribonucleoside-triphosphate reductase (UTP) (EC 1.17.4.2), encoded by 525365.3.peg.1949. KEGG R02023; MetaNetX MNXR104079.
- dUTP + H2O → dUMP + H+ + Diphosphate in the cytosol. DUTP Diphosphatase (EC 3.6.1.-, 3.6.1.23, 3.6.1.9), encoded by 525365.3.peg.1800. Rhea 10251; KEGG R02100; MetaNetX MNXR97822.
- dUMP + 5,10-Methylenetetrahydrofolate → 7,8-Dihydrofolate + dTMP in the cytosol. Thymidylate Synthase (EC 2.1.1.45), encoded by 525365.3.208_20.peg. KEGG R02101; MetaNetX MNXR104889.
- dTMP + ATP → ADP + dTDP in the cytosol. DTMP Kinase (EC 2.7.4.12, 2.7.4.13, 2.7.4.9), encoded by 525365.3.peg.1833. Rhea 13520; KEGG R02094; MetaNetX MNXR97804.
- Thymidine + ATP → ADP + dTMP + H+ in the cytosol. Thymidine Kinase (ATP:Thymidine) (EC 2.7.1.145, 2.7.1.21), encoded by 525365.3.peg.1378. KEGG R01567; MetaNetX MNXR104885.
- xanthosine + H2O → D-ribose + Xanthine in the cytosol. Xanthosine hydrolase (EC 3.2.2.8), encoded by 525365.3.peg.182 or 525365.3.peg.635. MetaNetX MNXR70077.
- 5-Phospho-alpha-D-ribose 1-diphosphate + Xanthine → Diphosphate + Xanthosine 5-phosphate in the cytosol. xanthine phosphoribosyltransferase (EC 2.4.2.22, 2.4.2.8), encoded by 525365.3.1693.peg. KEGG R02142; MetaNetX MNXR105243.
- Adenosine + ATP → ADP + AMP + H+ in the cytosol. Adenosine Kinase (EC 2.7.1.20, 2.7.1.74), encoded by WP_013642303.1 or LAC30SC_RS08145. Rhea 20827; KEGG R00185; MetaNetX MNXR95456.
- Cytidine + H2O + H+ → Ammonium + Uridine in the cytosol. Cytidine Deaminase (EC 3.5.4.5), encoded by WP_013641891.1 or WP_041808311.1 or LAC30SC_RS07260. Rhea 16072; KEGG R01878; MetaNetX MNXR97039.
- Uridine + phosphate ⇌ alpha-D-Ribose 1-phosphate + uracil in the cytosol. Pyrimidine-Nucleoside Phosphorylase (Uracil) (EC 2.4.2.2, 2.4.2.3), encoded by (525365.3.peg.1164 and 525365.3.peg.1165) or 525365.3.peg.549. Rhea 24391; KEGG R01876; MetaNetX MNXR103377.
- 5-Phospho-alpha-D-ribose 1-diphosphate + uracil → Diphosphate + UMP in the cytosol. uracil phosphoribosyltransferase (EC 2.4.2.9), encoded by 525365.3.peg.1374 or 525365.3.peg.1386 or 525365.3.peg.610. KEGG R00966; MetaNetX MNXR105142.
- ATP + UMP ⇌ ADP + UDP in the cytosol. UMP Kinase (EC 2.7.4.14, 2.7.4.22, 2.7.4.4), encoded by 525365.3.peg.1307. KEGG R00158; MetaNetX MNXR105118.
- ATP + Uridine → ADP + H+ + UMP in the cytosol. Uridine Kinase (ATP:Uridine) (EC 2.7.1.213, 2.7.1.48), encoded by 525365.3.peg.625. KEGG R00964; MetaNetX MNXR105162.
- GTP + Uridine → GDP + H+ + UMP in the cytosol. uridine kinase (GTP:Uridine) (EC 2.7.1.48), encoded by 525365.3.peg.625. KEGG R00968; MetaNetX MNXR105163.
- Deoxycytidine + H2O + H+ → Deoxyuridine + Ammonium in the cytosol. Deoxycytidine Deaminase (EC 3.5.4.5), encoded by WP_013641891.1 or WP_041808311.1 or LAC30SC_RS07260. Rhea 13436; KEGG R02485; MetaNetX MNXR97207.
- Deoxyuridine + ATP → ADP + dUMP + H+ in the cytosol. Deoxyuridine Kinase (ATP:Deoxyuridine) (EC 2.7.1.145, 2.7.1.21), encoded by 525365.3.peg.1378. Rhea 28209; KEGG R02099; MetaNetX MNXR97817.
- Guanine + H2O + H+ → Ammonium + Xanthine in the cytosol. Guanine Deaminase (EC 3.5.4.3), encoded by LAC30SC_RS08085 or WP_013642293.1. Rhea 14668; KEGG R01676; MetaNetX MNXR100464.

Genes: 525365.3.peg.1523, 525365.3.1773_17.peg, 525365.3.peg.701, 525365.3.peg.134, 525365.3.peg.1282, 525365.3.peg.1671, 525365.3.peg.625, 525365.3.peg.275, 525365.3.peg.923, 525365.3.peg.93, 525365.3.peg.1833, 525365.3.peg.1378, 525365.3.peg.1800, 525365.3.peg.426, 525365.3.peg.670, 525365.3.peg.182, 525365.3.peg.635, 525365.3.1520.peg, 525365.3.peg.1684, 525365.3.peg.1164, 525365.3.peg.1165, 525365.3.peg.549, 525365.3.peg.1949, 525365.3.208_20.peg, 525365.3.peg.1307, 525365.3.peg.1374, 525365.3.peg.1386, 525365.3.peg.610, 525365.3.1693.peg, WP_013642303.1, LAC30SC_RS08145, WP_013641891.1, WP_041808311.1, LAC30SC_RS07260, LAC30SC_RS08085, WP_013642293.1